Organism: Saccharomyces cerevisiae
Category: Metabolite Pathway / Metabolic

Summary:
The biosynthesis of cardiolipin (CL) begins in the endoplasmic reticulum. Glycerone phosphate interacts with an NADPH resulting in the release of NADP and glycerol 3-phosphate. Glycerol 3-phosphate reacts with glycerol-3-phosphate O-acyltransferase resulting in the release of 1-acyl-sn-glycerol 3-phosphate (lysophosphatidic acid or LysoPA). The resulting compound reacts with an acyl-CoA via lysophosphatidate acyltransferase, resulting in the release of a phosphatidic acid (PA or 1,2-diacyl-sn-glycerol 3-phosphate). Phosphatidic acid is transported to the mitochondrial outer membrane. Once in, it gets transported into the mitochondrial inner membrane. The phosphatidic acid reacts with cytidine triphosphate through a phosphatidate cytidyltransferase resulting in the release of a CDP-diacylglycerol (CDP-DG). The resulting compound reacts with a glycerol 3-phosphate through a CDP-diacylglycerol-glycerol-3-phosphate 3-phosphatidyltransferase resulting in the release of cytidine monophosphate and phosphatidylglycerophosphate (PGP). PGP reacts with phosphatidylglycerophosphatase GEP4 resulting in the release of phosphatidylglycerol (PG). PG reacts with a CDP-DG through a cardiolipin synthase resulting in the release of CL and cytidine monophosphate. Cardiolipin remodelling begins with the removal of an acyl chain to form 1-monolysocardiolipin (1-MLCL) via the lipase Cld1p. This is followed by the enzyme Taz1p transferring an acyl chain from a phospholipid (e.g. phosphatidylcholine) to reform cardiolipin.

Reactions:
1. Hydrogen Ion + Glycerone phosphate + NADPH => NADP + Glycerol 3-phosphate
2. (2E)-Hexadecenoyl-CoA + Glycerol 3-phosphate => Coenzyme A + 1-palmitoylglycerol 3-phosphate; catalysed by Glycerol-3-phosphate O-acyltransferase (GPT2, SCT1)
3. Palmityl-CoA + 1-palmitoylglycerol 3-phosphate => Coenzyme A + PA(12:0/14:1(9Z)); catalysed by oleoyl-CoA: lysophosphatidate acyltransferase (LOA1, ALE1, TGL4, SLC1, TGL5)
4. Transport: PA(12:0/14:1(9Z)) [Mitochondrial Outer Membrane] => PA(12:0/14:1(9Z)) [Inner Membrane]; transporter: Ups1/Mdm35p heterodimer (UPS1, MDM35)
5. Transport: PA(12:0/14:1(9Z)) [Endoplasmic Reticulum] => PA(12:0/14:1(9Z)) [Mitochondrial Outer Membrane]; transporter: ERMES COMPLEX (MMM1, MDM12, MDM10, MDM34)
6. PA(12:0/14:1(9Z)) + Cytidine triphosphate + Hydrogen Ion => CDP-DG(12:0/14:1(9Z)) + Pyrophosphate; catalysed by Phosphatidate cytidylyltransferase (CDS1, TAM41); EC 2.7.7.41
7. CDP-DG(12:0/14:1(9Z)) + Glycerol 3-phosphate => Cytidine monophosphate + PGP(16:0/16:0) + Hydrogen Ion; catalysed by CDP-diacylglycerol--glycerol-3-phosphate 3-phosphatidyltransferase (PGS1); EC 2.7.8.5
8. Water + PGP(16:0/16:0) => PG(16:0/16:0) + Phosphate; catalysed by Phosphatidylglycerophosphatase GEP4, mitochondrial (GEP4); EC 3.1.3.27
9. PG(16:0/16:0) + CDP-DG(14:1(9Z)/26:1(11Z)) => Cytidine monophosphate + Hydrogen Ion + CL(12:0/14:1(9Z)/14:1(9Z)/26:1(11Z)); catalysed by Cardiolipin synthase (CMP-forming) (CRD1); EC 2.7.8.41
10. CL(12:0/14:1(9Z)/14:1(9Z)/26:1(11Z)) => CL(12:0/14:1(9Z)/14:1(9Z)/26:1(11Z)) (the change is not specified)
11. CL(12:0/14:1(9Z)/14:1(9Z)/26:1(11Z)) => 1-MLCL(0:0/12:0/14:1(9Z)/14:1(9Z)); catalysed by lipase Cldp1 (CENPK1137D_3078)
12. 1-MLCL(0:0/12:0/14:1(9Z)/14:1(9Z)) => 2-MLCL(12:0/14:1(9Z)/14:1(9Z)/0:0)
13. 2-MLCL(12:0/14:1(9Z)/14:1(9Z)/0:0) => 2-MLCL(12:0/14:1(9Z)/14:1(9Z)/0:0) (the change is not specified)
14. 2-MLCL(12:0/14:1(9Z)/14:1(9Z)/0:0) => CL(12:0/14:1(9Z)/14:1(9Z)/26:1(11Z)); catalysed by transacylase Taz1p (CENPK1137D_1833)

Proteins:
Glycerol-3-phosphate O-acyltransferase 2 (GPT2, P36148); Glycerol-3-phosphate O-acyltransferase 1 (SCT1, P32784); acyl-CoA:lyso-phospholipid acyltransferase (ALE1, Q08548); Probable 1-acyl-sn-glycerol-3-phosphate acyltransferase (SLC1, P33333); Lipase 4 (TGL4, P36165); Lysophosphatidic acid:oleoyl-CoA acyltransferase 1 (LOA1, Q06508); Lipase 5 (TGL5, Q12043); CDP-diacylglycerol--glycerol-3-phosphate 3-phosphatidyltransferase (PGS1, P25578); Phosphatidate cytidylyltransferase, mitochondrial (TAM41, P53230); Phosphatidylglycerophosphatase GEP4, mitochondrial (GEP4, P38812); Protein UPS1, mitochondrial (UPS1, Q05776); Mitochondrial distribution and morphology protein 34 (MDM34, P53083); Phosphatidate cytidylyltransferase (CDS1, P38221); Mitochondrial distribution and morphology protein 35 (MDM35, O60200); Maintenance of mitochondrial morphology protein 1 (MMM1, P41800); Mitochondrial distribution and morphology protein 10 (MDM10, P18409); Mitochondrial distribution and morphology protein 12 (MDM12, Q92328); Cardiolipin synthase (CMP-forming) (CRD1, Q07560); lipase Cldp1 (CENPK1137D_3078, N1P9W4); transacylase Taz1p (CENPK1137D_1833, N1NWI7)

Metabolites:
(2E)-Hexadecenoyl-CoA; 1-MLCL(0:0/12:0/14:1(9Z)/14:1(9Z)); 1-palmitoylglycerol 3-phosphate; 2-MLCL(12:0/14:1(9Z)/14:1(9Z)/0:0); CDP-DG(12:0/14:1(9Z)); CDP-DG(14:1(9Z)/26:1(11Z)); CL(12:0/14:1(9Z)/14:1(9Z)/26:1(11Z)); Coenzyme A; Cytidine monophosphate; Cytidine triphosphate; Glycerol 3-phosphate; Glycerone phosphate; Hydrogen Ion; NADP; NADPH; PA(12:0/14:1(9Z)); PG(16:0/16:0); PGP(16:0/16:0); Palmityl-CoA; Phosphate; Pyrophosphate; Water

References:
PMID 8196651, PMID 7961476, PMID 15210723, PMID 7476212, PMID 8789261, PMID 9169874, PMID 11544256, PMID 8196765, PMID 24374639, PMID 7608137, PMID 1332308, PMID 8972579, PMID 8203164

Pathway: Cardiolipin Biosynthesis CL(12:0/14:1(9Z)/14:1(9Z)/26:1(11Z)) (SMP0005808, PW006606)